fwgem Ectocarpus sp6 SP: 1-butanol autotrophic biosynthesis (engineered)
Organism: Ectocarpus
4 reactions and 21 genes.

1. 2-Phospho-D-glycerate hydro-lyase
   2-phospho-D-glycerate <-> phosphoenolpyruvate + H2O  (cytosol)
   Genes: (Ecto_sp6_S_contig3_9117_1) or (Ecto_sp6_S_contig13_2699_1) or (Ecto_sp6_S_contig157_4334_1 and Ecto_sp6_S_contig237_7324_1)

2. ATP:pyruvate O2-phosphotransferase
   H+ + phosphoenolpyruvate + ADP -> pyruvate + ATP  (cytosol)
   Genes: (Ecto_sp6_S_contig33_9892_1) or (Ecto_sp6_S_contig22_6929_1) or (Ecto_sp6_S_contig12_2033_1) or (Ecto_sp6_S_contig13_2702_1)

3. pyruvate dehydrogenase (NAD+)
   CoA + pyruvate + NAD+ -> acetyl-CoA + CO2 + NADH  (cytosol)
   Genes: Ecto_sp6_S_contig14_3559_1

4. ATP:3-phospho-D-glycerate 1-phosphotransferase
   3-phospho-D-glycerate + ATP <-> 3-phospho-D-glyceroyl phosphate + ADP  (cytosol)
   Genes: (Ecto_sp6_S_contig85_17681_1) or (Ecto_sp6_S_contig39_11115_1) or (Ecto_sp6_S_contig3_8855_1 and Ecto_sp6_S_contig263_8068_1) or (Ecto_sp6_S_contig9_18250_1) or (Ecto_sp6_S_contig7_16045_1) or (Ecto_sp6_S_contig88_17866_1) or (Ecto_sp6_S_contig21_6532_1) or (Ecto_sp6_S_contig46_12717_1) or (Ecto_sp6_S_contig7_16045_1 and Ecto_sp6_S_contig46_12717_1) or (Ecto_sp6_S_contig20_6304_1 and Ecto_sp6_S_contig20_6305_1) or (Ecto_sp6_S_contig88_17865_1)

Genes: Ecto_sp6_S_contig3_9117_1, Ecto_sp6_S_contig13_2699_1, Ecto_sp6_S_contig157_4334_1, Ecto_sp6_S_contig237_7324_1, Ecto_sp6_S_contig33_9892_1, Ecto_sp6_S_contig22_6929_1, Ecto_sp6_S_contig12_2033_1, Ecto_sp6_S_contig13_2702_1, Ecto_sp6_S_contig85_17681_1, Ecto_sp6_S_contig39_11115_1, Ecto_sp6_S_contig3_8855_1, Ecto_sp6_S_contig263_8068_1, Ecto_sp6_S_contig9_18250_1, Ecto_sp6_S_contig7_16045_1, Ecto_sp6_S_contig88_17866_1, Ecto_sp6_S_contig21_6532_1, Ecto_sp6_S_contig46_12717_1, Ecto_sp6_S_contig20_6304_1, Ecto_sp6_S_contig20_6305_1, Ecto_sp6_S_contig88_17865_1, Ecto_sp6_S_contig14_3559_1